heme b biosynthesis IV (Gram-positive bacteria) in an organism or community that the file does not name
Subsystem of 382_genome (pavan-kumar-s/community_modelling), a genome-scale metabolic model of an organism or community that the file does not name. It holds 3 reactions and 2 genes.

1. Uroporphyrinogen-III carboxy-lyase, EC 4.1.1.37
   4 H+ + UroporphyrinogenIII -> 4 CO2 + CoproporphyrinogenIII  (cytosol)
   Genes: NODE_1_2787147_2788208

2. Uroporphyrinogen I carboxy-lyase, EC 4.1.1.37
   4 H+ + UroporphyrinogenI -> 4 CO2 + CoproporphyrinogenI  (cytosol)
   Genes: NODE_1_2787147_2788208

3. coproporphyrin ferrochelatase, EC 4.99.1.9
   Fe2+ + Coproporphyrin III -> 2 H+ + Fe-coproporphyrin III  (cytosol)
   Genes: NODE_1_3787022_3787981

Genes: NODE_1_2787147_2788208, NODE_1_3787022_3787981